KBase model GCF_000973725.1: Fatty acid biosynthesis
Organism: Pontibacter korlensis
29 reactions and 24 genes.
The model file names no subsystems; reactions are grouped by the subsystem or pathway that their identifiers have in BiGG, VMH, KEGG or MetaCyc, so a group may be only a fragment of its pathway.

1. biotin-carboxyl-carrier-protein:carbon-dioxide ligase (ADP-forming), EC 6.3.4.14
   ATP + H2CO3 + Holo-[carboxylase] ⇌ ADP + Phosphate + H+ + Carboxybiotin-carboxyl-carrier protein  (cytosol)
   Genes: PKOR_RS17145 and PKOR_RS17150

2. Dodecanoyl-[acyl-carrier protein]:malonyl-CoA C-acyltransferase(decarboxylating, oxoacyl- and enoyl-reducing), EC 1.3.1.9, 2.3.1.86
   NADH + 2 H+ + (2E)-Dodecenoyl-[acp] → NAD + Dodecanoyl-ACP  (cytosol)
   Genes: PKOR_RS02170

3. dodecanoyl-[acyl-carrier-protein]:malonyl-[acyl-carrier-protein] C-acyltransferase (decarboxylating), EC 2.3.1.179, 2.3.1.180, 2.3.1.41
   Dodecanoyl-ACP + Malonyl-acyl-carrierprotein- → CO2 + 3-oxotetradecanoyl-acp + ACP  (cytosol)
   Genes: PKOR_RS16460 and PKOR_RS12765 and PKOR_RS14710 and PKOR_RS10545

4. (3R)-3-Hydroxytetradecanoyl-[acyl-carrier-protein]:NADP+ oxidoreductase, EC 1.1.1.100, 2.3.1.85, 2.3.1.86
   NADP + HMA ⇌ NADPH + 3-oxotetradecanoyl-acp  (cytosol)
   Genes: PKOR_RS07075 and PKOR_RS00155 and PKOR_RS18160 and PKOR_RS12500 and PKOR_RS15680 and PKOR_RS02520 and PKOR_RS08825 and PKOR_RS18590 and PKOR_RS22845 and PKOR_RS14635 and PKOR_RS06145 and PKOR_RS13190 and PKOR_RS02895

5. [Acyl-carrier-protein] acetyltransferase
   CoA + H+ + hexadecanoyl-acp ⇌ Palmitoyl-CoA + ACP  (cytosol)
   Genes: PKOR_RS22020

6. Malonyl-CoA:[acyl-carrier-protein] S-malonyltransferase, EC 2.3.1.39, 2.3.1.85, 2.3.1.86
   H+ + Malonyl-CoA + ACP ⇌ CoA + Malonyl-acyl-carrierprotein-  (cytosol)
   Genes: PKOR_RS22020

7. butyryl-[acyl-carrier protein]:malonyl-[acyl-carrier-protein] C-acyltransferase (decarboxylating), EC 2.3.1.179, 2.3.1.180, 2.3.1.41
   Butyryl-ACP + Malonyl-acyl-carrierprotein- → CO2 + 3-Oxohexanoyl-[acp] + ACP  (cytosol)
   Genes: PKOR_RS16460 and PKOR_RS12765 and PKOR_RS14710 and PKOR_RS10545

8. (3R)-3-Hydroxyhexanoyl-[acyl-carrier-protein]:NADP+ oxidoreductase, EC 1.1.1.100, 2.3.1.85, 2.3.1.86
   NADP + D-3-Hydroxyhexanoyl-[acp] ⇌ NADPH + 3-Oxohexanoyl-[acp]  (cytosol)
   Genes: PKOR_RS07075 and PKOR_RS00155 and PKOR_RS18160 and PKOR_RS12500 and PKOR_RS15680 and PKOR_RS02520 and PKOR_RS08825 and PKOR_RS18590 and PKOR_RS22845 and PKOR_RS14635 and PKOR_RS06145 and PKOR_RS13190 and PKOR_RS02895

9. acetyl-CoA:[acyl-carrier-protein] S-acetyltransferase, EC 2.3.1.179, 2.3.1.180, 2.3.1.38
   Acetyl-CoA + ACP ⇌ CoA + Acetyl-ACP  (cytosol)
   Genes: PKOR_RS16460 and PKOR_RS12765 and PKOR_RS14710 and PKOR_RS10545

10. Acyl-[acyl-carrier-protein]:malonyl-[acyl-carrier-protein] C-acyltransferase (decarboxylating), EC 2.3.1.179, 2.3.1.180, 2.3.1.41
   Malonyl-acyl-carrierprotein- + Acetyl-ACP → CO2 + Acetoacetyl-ACP + ACP  (cytosol)
   Genes: PKOR_RS16460 and PKOR_RS12765 and PKOR_RS14710 and PKOR_RS10545

11. (3R)-3-Hydroxybutanoyl-[acyl-carrier protein]:NADP+ oxidoreductase, EC 1.1.1.100, 2.3.1.85, 2.3.1.86
   NADP + (R)-3-Hydroxybutanoyl-[acyl-carrier protein] ⇌ NADPH + Acetoacetyl-ACP  (cytosol)
   Genes: PKOR_RS07075 and PKOR_RS00155 and PKOR_RS18160 and PKOR_RS12500 and PKOR_RS15680 and PKOR_RS02520 and PKOR_RS08825 and PKOR_RS18590 and PKOR_RS22845 and PKOR_RS14635 and PKOR_RS06145 and PKOR_RS13190 and PKOR_RS02895

12. fatty-acyl-ACP synthase (n-C14:0ACP), mitochondrial
   H2O + 2 NADP + CO2 + Myristoyl-ACP + ACP → 2 NADPH + 2 H+ + Dodecanoyl-ACP + Malonyl-acyl-carrierprotein-  (cytosol)

13. hexanoyl-[acyl-carrier protein]:malonyl-[acyl-carrier-protein] C-acyltransferase (decarboxylating), EC 2.3.1.179, 2.3.1.180, 2.3.1.41
   H+ + Hexanoyl-ACP + Malonyl-acyl-carrierprotein- → CO2 + 3-oxooctanoyl-acp + ACP  (cytosol)
   Genes: PKOR_RS16460 and PKOR_RS12765 and PKOR_RS14710 and PKOR_RS10545

14. (3R)-3-Hydroxyoctanoyl-[acyl-carrier-protein]:NADP+ oxidoreductase, EC 1.1.1.100, 2.3.1.85, 2.3.1.86
   NADP + (R)-3-Hydroxyoctanoyl-[acyl-carrier protein] ⇌ NADPH + H+ + 3-oxooctanoyl-acp  (cytosol)
   Genes: PKOR_RS07075 and PKOR_RS00155 and PKOR_RS18160 and PKOR_RS12500 and PKOR_RS15680 and PKOR_RS08825 and PKOR_RS02520 and PKOR_RS18590 and PKOR_RS22845 and PKOR_RS14635 and PKOR_RS06145 and PKOR_RS13190 and PKOR_RS02895

15. Decanoyl-[acyl-carrier protein]:malonyl-[acyl-carrier-protein] C-acyltransferase (decarboxylating), EC 2.3.1.179, 2.3.1.180, 2.3.1.41
   Decanoyl-ACP + Malonyl-acyl-carrierprotein- → CO2 + 3-oxododecanoyl-acp + ACP  (cytosol)
   Genes: PKOR_RS16460 and PKOR_RS12765 and PKOR_RS14710 and PKOR_RS10545

16. (3R)-3-Hydroxydodecanoyl-[acyl-carrier-protein]:NADP+ oxidoreductase, EC 1.1.1.100, 2.3.1.85, 2.3.1.86
   NADP + D-3-Hydroxydodecanoyl-[acp] ⇌ NADPH + 3-oxododecanoyl-acp  (cytosol)
   Genes: PKOR_RS07075 and PKOR_RS00155 and PKOR_RS18160 and PKOR_RS12500 and PKOR_RS15680 and PKOR_RS08825 and PKOR_RS02520 and PKOR_RS18590 and PKOR_RS22845 and PKOR_RS14635 and PKOR_RS06145 and PKOR_RS13190 and PKOR_RS02895

17. Tetradecanoyl-[acyl-carrier protein]:malonyl-[acyl-carrier-protein] C-acyltransferase (decarboxylating), EC 2.3.1.179, 2.3.1.180, 2.3.1.41
   Myristoyl-ACP + Malonyl-acyl-carrierprotein- → CO2 + 3-oxohexadecanoyl-acp + ACP  (cytosol)
   Genes: PKOR_RS16460 and PKOR_RS12765 and PKOR_RS14710 and PKOR_RS10545

18. (3R)-3-Hydroxypalmitoyl-[acyl-carrier-protein]:NADP+ oxidoreductase, EC 1.1.1.100, 2.3.1.85, 2.3.1.86
   NADP + R-3-hydroxypalmitoyl-acyl-carrierprotein- ⇌ NADPH + 3-oxohexadecanoyl-acp  (cytosol)
   Genes: PKOR_RS07075 and PKOR_RS00155 and PKOR_RS18160 and PKOR_RS12500 and PKOR_RS15680 and PKOR_RS08825 and PKOR_RS02520 and PKOR_RS18590 and PKOR_RS22845 and PKOR_RS14635 and PKOR_RS06145 and PKOR_RS13190 and PKOR_RS02895

19. Octanoyl-[acyl-carrier protein]:malonyl-[acyl-carrier-protein] C-acyltransferase (decarboxylating), EC 2.3.1.179, 2.3.1.180, 2.3.1.41
   Octanoyl-ACP + Malonyl-acyl-carrierprotein- → CO2 + 3-oxodecanoyl-acp + ACP  (cytosol)
   Genes: PKOR_RS16460 and PKOR_RS12765 and PKOR_RS14710 and PKOR_RS10545

20. (3R)-3-Hydroxydecanoyl-[acyl-carrier-protein]:NADP+ oxidoreductase, EC 1.1.1.100, 2.3.1.85, 2.3.1.86
   NADP + (R)-3-Hydroxydecanoyl-[acyl-carrier protein] ⇌ NADPH + H+ + 3-oxodecanoyl-acp  (cytosol)
   Genes: PKOR_RS07075 and PKOR_RS00155 and PKOR_RS18160 and PKOR_RS12500 and PKOR_RS15680 and PKOR_RS08825 and PKOR_RS02520 and PKOR_RS18590 and PKOR_RS22845 and PKOR_RS14635 and PKOR_RS06145 and PKOR_RS13190 and PKOR_RS02895

21. Decanoyl-[acyl-carrier protein]:malonyl-CoA C-acyltransferase(decarboxylating, oxoacyl- and enoyl-reducing), EC 1.3.1.9, 2.3.1.86
   NADH + 2 H+ + (2E)-Decenoyl-[acp] → NAD + Decanoyl-ACP  (cytosol)
   Genes: PKOR_RS02170

22. Butyryl-[acyl-carrier protein]:malonyl-CoA C-acyltransferase(decarboxylating, oxoacyl- and enoyl-reducing), EC 1.3.1.9, 2.3.1.86
   NADH + 2 H+ + But-2-enoyl-[acyl-carrier protein] → NAD + Butyryl-ACP  (cytosol)
   Genes: PKOR_RS02170

23. rxn07579, EC 1.3.1.-, 1.3.1.9
   NADH + H+ + (2E)-Octadecenoyl-[acp] ⇌ NAD + Stearoyl-[acyl-carrier protein]  (cytosol)
   Genes: PKOR_RS02170

24. fatty-acid--CoA ligase (hexadecenoate), peroxisomal
   ATP + CoA + hexadecenoate → PPi + AMP + Hexadecenoyl-CoA  (cytosol)
   Genes: PKOR_RS14375 and PKOR_RS04370 and PKOR_RS19545

25. Octanoyl-[acyl-carrier protein]:malonyl-CoA C-acyltransferase(decarboxylating, oxoacyl- and enoyl-reducing), EC 1.3.1.9, 2.3.1.86
   NADH + H+ + (2E)-Octenoyl-[acp] → NAD + Octanoyl-ACP  (cytosol)
   Genes: PKOR_RS02170

26. Palmitate:CoA ligase (AMP-forming), EC 6.2.1.3
   ATP + CoA + Palmitate → PPi + AMP + H+ + Palmitoyl-CoA  (cytosol)
   Genes: PKOR_RS14375 and PKOR_RS04370 and PKOR_RS19545

27. Hexadecanoyl-[acyl-carrier protein]:malonyl-CoA C-acyltransferase(decarboxylating, oxoacyl- and enoyl-reducing), EC 1.3.1.9, 2.3.1.86
   NADH + H+ + (2E)-Hexadecenoyl-[acp] → NAD + hexadecanoyl-acp  (cytosol)
   Genes: PKOR_RS02170

28. Tetradecanoyl-[acyl-carrier protein]:malonyl-CoA C-acyltransferase(decarboxylating, oxoacyl- and enoyl-reducing), EC 1.3.1.9, 2.3.1.86
   NADH + 2 H+ + (2E)-Tetradecenoyl-[acp] → NAD + Myristoyl-ACP  (cytosol)
   Genes: PKOR_RS02170

29. Hexanoyl-[acyl-carrier protein]:malonyl-CoA C-acyltransferase(decarboxylating, oxoacyl- and enoyl-reducing), EC 1.3.1.9, 2.3.1.86
   NADH + H+ + (2E)-Hexenoyl-[acp] → NAD + Hexanoyl-ACP  (cytosol)
   Genes: PKOR_RS02170